streptomycin biosynthesis in an organism or community that the file does not name
Subsystem of SRR22360817_bin.11 (ParkinsonLab/Chicken_microbiome), a genome-scale metabolic model of an organism or community that the file does not name. It holds 5 reactions and 1 gene.
The model file names no subsystems; reactions are grouped by the subsystem or pathway that their identifiers have in BiGG, VMH, KEGG or MetaCyc, so a group may be only a fragment of its pathway.

- Glucose-1-phosphate <-> D-glucose-6-phosphate in the cytosol. alpha-D-Glucose 1-phosphate 1,6-phosphomutase (EC 5.4.2.2, 2.7.5.1), encoded by k141_172622_2899_4227. KEGG R08639; MetaNetX MNXR102548.
- Ribose 1-phosphate <-> ribose-5-phosphate in the cytosol. D-Ribose 1,5-phosphomutase (EC 5.4.2.2, 2.7.5.1), encoded by k141_172622_2899_4227. MetaNetX MNXR106810.
- alpha-D-Hexose 1-phosphate <-> alpha-D-Hexose 6-phosphate in the cytosol. alpha-D-Hexose 1-phosphate 1,6-phosphomutase (EC 5.4.2.2, 2.7.5.1), encoded by k141_172622_2899_4227. KEGG R03319; MetaNetX MNXR108091.
- Glucose-1-phosphate <-> beta-D-Glucose 6-phosphate in the cytosol. alpha-D-glucose 1,6-phosphomutase (EC 5.4.2.2, 2.7.5.1), encoded by k141_172622_2899_4227.
- Ribose 1-phosphate <-> alpha-D-Ribose 5-phosphate in the cytosol. D-Ribose 1,5-phosphomutase (EC 5.4.2.2, 2.7.5.1), encoded by k141_172622_2899_4227.